One subsystem of v4.1.2 (Halion1/dFBA-Y.lipo), a genome-scale metabolic model of Yarrowia lipolytica: 3 reactions and 3 genes.

1. 2-aceto-2-hydroxybutanoate synthase, EC 2.2.1.6
   2-oxobutanoate + H+ + pyruvate -> (S)-2-acetyl-2-hydroxybutanoate + CO2  (mitochondrion)
   Genes: YALI0C00253g or (YALI0C09636g and YALI0C00253g)
   Evidence: PMID 8972574
   Note: Reaction included due to orthology and bidirectional BLAST with S. cerevisiae gene, added by getModelFromHomology, manual curated grRules

2. 3-isopropylmalate dehydrogenase, EC 1.1.1.85
   (2R,3S)-3-isopropylmalate + NAD -> (2S)-2-isopropyl-3-oxosuccinate + H+ + NADH  (cytoplasm)
   Genes: YALI0C00407g
   Evidence: PMID 6297759
   Note: Identified by MENECO to produce biomass components

3. acetolactate synthase, EC 2.2.1.6
   H+ + 2 pyruvate -> 2-acetyllactic acid + CO2  (mitochondrion)
   Genes: YALI0C00253g or (YALI0C09636g and YALI0C00253g)
   Evidence: PMID 8972574
   Note: Reaction included due to orthology and bidirectional BLAST with S. cerevisiae gene, added by getModelFromHomology, manual curated grRules

Subsystem: C5-Branched dibasic acid metabolism